One subsystem of 2702.185 (emmamglass/bacterialvaginosis_interactions), a genome-scale metabolic model of Gardnerella vaginalis: 7 reactions and 5 genes.
The model file names no subsystems; reactions are grouped by the subsystem or pathway that their identifiers have in BiGG, VMH, KEGG or MetaCyc, so a group may be only a fragment of its pathway.
The model names genes by KEGG entries, such as gvg:HMPREF0421_21299. These are probably homologs, not this organism's own genes.

1. Tyrosine Transaminase, EC 2.6.1.1, 2.6.1.5, 2.6.1.57
   2-Oxoglutarate + L-Tyrosine <=> p-hydroxyphenylpyruvate + L-Glutamate  (cytosol)
   Genes: gvg:HMPREF0421_21299 or gvg:HMPREF0421_20325

2. rxn04673, EC 2.5.1.-
   1-4-Dihydroxy-2-naphthoate + Phytyl diphosphate => Demethylphylloquinone + CO2 + PPi + 2 H+  (cytosol)
   Genes: gvh:HMPREF9231_0993 or gvg:HMPREF0421_20560

3. rxn04674, EC 2.1.1.163
   S-Adenosyl-L-methionine + Demethylphylloquinone => Vitamin K1 + S-Adenosyl-homocysteine + H+  (cytosol)
   Genes: limn:HKT17_03515

4. R08774, EC 2.1.1.201
   2-Polyprenyl-6-methoxy-1,4-benzoquinone + S-Adenosyl-L-methionine <=> 2-Polyprenyl-3-methyl-6-methoxy-1,4-benzoquinone + S-Adenosyl-homocysteine + H+  (cytosol)
   Genes: limn:HKT17_03515

5. S-Adenosyl-L-Methione:Demethylmenaquinone Methyltransferase, EC 2.1.1.163
   S-Adenosyl-L-methionine + 2dmmq7 <=> mql7 + S-Adenosyl-homocysteine + H+  (cytosol)
   Genes: limn:HKT17_03515

6. S-adenosyl-L-methione:demethylmenaquinol methyltransferase, EC 2.1.1.163
   Demethylmenaquinol + S-Adenosyl-L-methionine <=> Menaquinol + S-Adenosyl-homocysteine + H+  (cytosol)
   Genes: limn:HKT17_03515

7. rxn03397_c, EC 2.1.1.201
   2-Octaprenyl-6-methoxy-1,4-benzoquinone + S-Adenosyl-L-methionine => 2-Octaprenyl-3-methyl-6-methoxy-1,4-benzoquinone + S-Adenosyl-homocysteine + H+  (cytosol)
   Genes: limn:HKT17_03515

Genes: gvg:HMPREF0421_21299, gvg:HMPREF0421_20325, gvh:HMPREF9231_0993, gvg:HMPREF0421_20560, limn:HKT17_03515

Subsystem: Ubiquinone and other terpenoid-quinone biosynthesis